One subsystem of Model Exported from COBRA Toolbox (emilpaulitz/PCM), a genome-scale metabolic model of an organism or community that the file does not name: 11 reactions and 4 genes.

1. chorismate hydroxymutase, EC 5.4.4.2
   2 H+, proton + Chorismate + 2.85024 prot_Q9M9V6 => Isochorismate  (chloroplast)
   Genes: At1g18870

2. chorismate hydroxymutase (reversible), EC 5.4.4.2
   Isochorismate + 9.62747 prot_Q9M9V6 => 2 H+, proton + Chorismate  (chloroplast)
   Genes: At1g18870

3. chorismate hydroxymutase, EC 5.4.4.2
   2 H+, proton + Chorismate + 2.85887 prot_Q9S7H8 => Isochorismate  (chloroplast)
   Genes: At1g74710

4. chorismate hydroxymutase (reversible), EC 5.4.4.2
   Isochorismate + 9.65664 prot_Q9S7H8 => 2 H+, proton + Chorismate  (chloroplast)
   Genes: At1g74710

5. O-succinylbenzoate:CoA ligase (AMP-forming), EC 6.2.1.26
   Adenosine 5-triphosphate + 3 H+, proton + 2-Succinylbenzoate + CoA + 6.56457 prot_Q8VYJ1 => Adenosine 5-monophosphate + Diphosphate, Pyrophosphate + 2-Succinylbenzoyl-CoA  (chloroplast)
   Genes: At1g30520
   Note: Imported from aragem model, gpr from Uniprot

6. 4-(2-carboxyphenyl)-4-oxobutanoyl-CoA dehydratase (cyclizing), EC 4.1.3.36
   2-Succinylbenzoyl-CoA + 0.447453 prot_standard => H2O, water + 1,4-Dihydroxy-2-naphthoyl-CoA  (chloroplast)
   Note: Evidence and GPR from Uniprot or BRENDA

7. 1,4-dihydroxy-2-naphthoyl-CoA hydrolase, EC 3.1.2.28
   H2O, water + 1,4-Dihydroxy-2-naphthoyl-CoA + 0.447453 prot_standard => 4 H+, proton + 1,4-Dihydroxy-2-naphthoate + CoA  (chloroplast)

8. 1,4-dihydroxy-2-naphthoyl-CoA hydrolase (reversible), EC 3.1.2.28
   4 H+, proton + 1,4-Dihydroxy-2-naphthoate + CoA + 0.447453 prot_standard => H2O, water + 1,4-Dihydroxy-2-naphthoyl-CoA  (chloroplast)

9. 2-succinyl-5-enolpyruvyl-6-hydroxy-3-cyclohexene-1-carboxylate synthase, EC 2.2.1.9
   alpha-Ketoglutarate, 2-Oxoglutarate + 2 H+, proton + Isochorismate + 1056.57 prot_Q15KI9 => 2-Succinyl-5-enolpyruvyl-6-hydroxy-3-cyclohexene-1-carboxylate + CO2, carbon dioxide  (chloroplast)
   Genes: At1g68890/At1g68900
   Note: Imported from aragem model, gpr from Uniprot

10. 2-succinyl-6-hydroxy-2,4-cyclohexadiene-1-carboxylate synthase, EC 4.2.99.20
   2-Succinyl-5-enolpyruvyl-6-hydroxy-3-cyclohexene-1-carboxylate + 0.316337 prot_Q15KI9 => Pyruvate + H+, proton + (1R,6R)-6-Hydroxy-2-succinylcyclohexa-2,4-diene-1-carboxylate  (chloroplast)
   Genes: At1g68890/At1g68900
   Note: Imported from aragem model, gpr from Uniprot

11. (1R,6R)-6-hydroxy-2-succinylcyclohexa-2,4-diene-1-carboxylate hydrolyase (2-succinylbenzoate-forming), EC 4.2.1.113
   (1R,6R)-6-Hydroxy-2-succinylcyclohexa-2,4-diene-1-carboxylate + 0.433019 prot_Q15KI9 => H2O, water + 2-Succinylbenzoate  (chloroplast)
   Genes: At1g68890/At1g68900
   Note: Imported from aragem model, gpr from Uniprot

Subsystem: MetaCyc:2-carboxy-1,4-naphthoquinol biosynthesis